Fatty acid biosynthesis in Succinatimonas hippei (metagenomic species pangenome msp_1276)
Subsystem of Gut microbiome atlas model msp_1276, a genome-scale metabolic model of Succinatimonas hippei (metagenomic species pangenome msp_1276). It holds 36 reactions.
The model file names no subsystems; reactions are grouped by the subsystem or pathway that their identifiers have in BiGG, VMH, KEGG or MetaCyc, so a group may be only a fragment of its pathway.

1. Acetyl-CoA:carbon-dioxide ligase (ADP-forming), EC 6.4.1.2
   ATP + Acetyl-CoA + H2CO3 <-> ADP + Phosphate + H+ + Malonyl-CoA  (cytosol)

2. malonyl-ACP:[acyl-carrier-protein] transferase, EC 2.3.1.0, 2.3.1.39, 2.3.1.85, 2.3.1.86
   Malonyl-CoA + ACP <-> CoA + Malonyl-acyl-carrierprotein-  (cytosol)

3. Octanoyl-[acyl-carrier protein]:malonyl-[acyl-carrier-protein], EC 2.3.1.41, 2.3.1.85, 2.3.1.86, 2.3.1.179, 2.3.1.180
   H+ + Octanoyl-ACP + Malonyl-acyl-carrierprotein- -> CO2 + 3-oxodecanoyl-acp + ACP  (cytosol)

4. (3R)-3-Hydroxydecanoyl-[acyl-carrier-protein]:NADP+ oxidoreductase, EC 1.1.1.100, 2.3.1.85, 2.3.1.86
   NADPH + H+ + 3-oxodecanoyl-acp -> NADP + (R)-3-Hydroxydecanoyl-[acyl-carrier protein]  (cytosol)

5. (3R)-3-Hydroxybutanoyl-[acyl-carrier-protein] hydro-lyase, EC 2.3.1.85, 2.3.1.86, 4.2.1.58, 4.2.1.60, 4.2.1.61
   (R)-3-Hydroxydecanoyl-[acyl-carrier protein] <-> H2O + (2E)-Decenoyl-[acp]  (cytosol)

6. Decanoyl-[acyl-carrier protein]:malonyl-CoA, EC 1.3.1.9, 2.3.1.86
   NADH + H+ + (2E)-Decenoyl-[acp] -> NAD + Decanoyl-ACP  (cytosol)

7. Decanoyl-[acyl-carrier protein]:malonyl-[acyl-carrier-protein], EC 2.3.1.41, 2.3.1.85, 2.3.1.86, 2.3.1.179, 2.3.1.180
   H+ + Decanoyl-ACP + Malonyl-acyl-carrierprotein- -> CO2 + 3-oxododecanoyl-acp + ACP  (cytosol)

8. (3R)-3-Hydroxydodecanoyl-[acyl-carrier-protein]:NADP+ oxidoreductase, EC 1.1.1.100, 2.3.1.85, 2.3.1.86
   NADPH + H+ + 3-oxododecanoyl-acp -> NADP + D-3-Hydroxydodecanoyl-[acp]  (cytosol)

9. (3R)-3-Hydroxybutanoyl-[acyl-carrier-protein] hydro-lyase, EC 2.3.1.85, 2.3.1.86, 4.2.1.58, 4.2.1.60, 4.2.1.61
   D-3-Hydroxydodecanoyl-[acp] <-> H2O + (2E)-Dodecenoyl-[acp]  (cytosol)

10. Dodecanoyl-[acyl-carrier protein]:malonyl-CoA, EC 1.3.1.9, 2.3.1.86
   NADH + H+ + (2E)-Dodecenoyl-[acp] -> NAD + Dodecanoyl-ACP  (cytosol)

11. dodecanoyl-[acyl-carrier-protein]:malonyl-[acyl-carrier-protein], EC 2.3.1.41, 2.3.1.85, 2.3.1.86, 2.3.1.179, 2.3.1.180
   H+ + Dodecanoyl-ACP + Malonyl-acyl-carrierprotein- -> CO2 + 3-oxotetradecanoyl-acp + ACP  (cytosol)

12. (3R)-3-Hydroxytetradecanoyl-[acyl-carrier-protein]:NADP+, EC 1.1.1.100, 2.3.1.85, 2.3.1.86
   NADPH + H+ + 3-oxotetradecanoyl-acp -> NADP + HMA  (cytosol)

13. (3R)-3-Hydroxypalmitoyl-[acyl-carrier-protein] hydro-lyase, EC 2.3.1.85, 2.3.1.86, 4.2.1.61
   HMA <-> H2O + (2E)-Tetradecenoyl-[acp]  (cytosol)

14. Tetradecanoyl-[acyl-carrier protein]:malonyl-CoA, EC 1.3.1.9, 2.3.1.86
   NADH + H+ + (2E)-Tetradecenoyl-[acp] -> NAD + Myristoyl-ACP  (cytosol)

15. Tetradecanoyl-[acyl-carrier protein]:malonyl-[acyl-carrier-protein], EC 2.3.1.41, 2.3.1.85, 2.3.1.86, 2.3.1.179, 2.3.1.180
   H+ + Myristoyl-ACP + Malonyl-acyl-carrierprotein- -> CO2 + 3-oxohexadecanoyl-acp + ACP  (cytosol)

16. (3R)-3-Hydroxypalmitoyl-[acyl-carrier-protein]:NADP+ oxidoreductase, EC 1.1.1.100, 2.3.1.85, 2.3.1.86
   NADPH + H+ + 3-oxohexadecanoyl-acp -> NADP + R-3-hydroxypalmitoyl-acyl-carrierprotein-  (cytosol)

17. (3R)-3-Hydroxypalmitoyl-[acyl-carrier-protein] hydro-lyase, EC 2.3.1.85, 2.3.1.86, 4.2.1.61
   R-3-hydroxypalmitoyl-acyl-carrierprotein- <-> H2O + (2E)-Hexadecenoyl-[acp]  (cytosol)

18. Hexadecanoyl-[acyl-carrier protein]:malonyl-CoA, EC 1.3.1.9, 2.3.1.86
   NADH + H+ + (2E)-Hexadecenoyl-[acp] -> NAD + hexadecanoyl-acp  (cytosol)

19. Dodecanoyl-[acyl-carrier-protein] hydrolase, EC 3.1.2.21, 3.1.2.14
   H2O + Dodecanoyl-ACP -> H+ + ddca + ACP  (cytosol)

20. fatty-acyl-ACP hydrolase, EC 3.1.2.14, 3.1.2.-
   H2O + Decanoyl-ACP -> H+ + Decanoate + ACP  (cytosol)

21. butyryl-[acyl-carrier protein]:malonyl-[acyl-carrier-protein], EC 2.3.1.41, 2.3.1.85, 2.3.1.86, 2.3.1.179, 2.3.1.180
   H+ + Butyryl-ACP + Malonyl-acyl-carrierprotein- -> CO2 + 3-Oxohexanoyl-[acp] + ACP  (cytosol)

22. (3R)-3-Hydroxyhexanoyl-[acyl-carrier-protein]:NADP+ oxidoreductase, EC 1.1.1.100, 2.3.1.85, 2.3.1.86
   NADPH + H+ + 3-Oxohexanoyl-[acp] -> NADP + D-3-Hydroxyhexanoyl-[acp]  (cytosol)

23. (3R)-3-Hydroxybutanoyl-[acyl-carrier-protein] hydro-lyase, EC 2.3.1.85, 2.3.1.86, 4.2.1.58
   D-3-Hydroxyhexanoyl-[acp] <-> H2O + (2E)-Hexenoyl-[acp]  (cytosol)

24. Hexanoyl-[acyl-carrier protein]:malonyl-CoA, EC 1.3.1.9, 2.3.1.86
   NADH + H+ + (2E)-Hexenoyl-[acp] -> NAD + Hexanoyl-ACP  (cytosol)

25. hexanoyl-[acyl-carrier protein]:malonyl-[acyl-carrier-protein], EC 2.3.1.41, 2.3.1.85, 2.3.1.86, 2.3.1.179, 2.3.1.180
   H+ + Hexanoyl-ACP + Malonyl-acyl-carrierprotein- -> CO2 + 3-oxooctanoyl-acp + ACP  (cytosol)

26. (3R)-3-Hydroxyoctanoyl-[acyl-carrier-protein]:NADP+ oxidoreductase, EC 1.1.1.100, 2.3.1.85, 2.3.1.86
   NADPH + H+ + 3-oxooctanoyl-acp -> NADP + (R)-3-Hydroxyoctanoyl-[acyl-carrier protein]  (cytosol)

27. (3R)-3-Hydroxybutanoyl-[acyl-carrier-protein] hydro-lyase, EC 2.3.1.85, 2.3.1.86, 4.2.1.58, 4.2.1.59, 4.2.1.61
   (R)-3-Hydroxyoctanoyl-[acyl-carrier protein] <-> H2O + (2E)-Octenoyl-[acp]  (cytosol)

28. Octanoyl-[acyl-carrier protein]:malonyl-CoA, EC 1.3.1.9, 2.3.1.86
   NADH + H+ + (2E)-Octenoyl-[acp] -> NAD + Octanoyl-ACP  (cytosol)

29. fatty-acyl-ACP hydrolase, EC 3.1.2.14, 3.1.2.-
   H2O + Octanoyl-ACP -> H+ + octanoate + ACP  (cytosol)

30. Acyl-[acyl-carrier-protein]:malonyl-[acyl-carrier-protein], EC 2.3.1.41, 2.3.1.85, 2.3.1.86, 2.3.1.179, 2.3.1.180
   H+ + Malonyl-acyl-carrierprotein- + Acetyl-ACP -> CO2 + Acetoacetyl-ACP + ACP  (cytosol)

31. (3R)-3-Hydroxybutanoyl-[acyl-carrier protein]:NADP+ oxidoreductase, EC 1.1.1.100, 2.3.1.85, 2.3.1.86
   NADP + (R)-3-Hydroxybutanoyl-[acyl-carrier protein] <-> NADPH + H+ + Acetoacetyl-ACP  (cytosol)

32. Palmitate:CoA ligase (AMP-forming), EC 6.2.1.3
   ATP + CoA + H+ + Palmitate -> PPi + AMP + Palmitoyl-CoA  (cytosol)

33. (3R)-3-Hydroxybutanoyl-[acyl-carrier-protein] hydro-lyase, EC 4.2.1.58
   (R)-3-Hydroxybutanoyl-[acyl-carrier protein] <-> H2O + But-2-enoyl-[acyl-carrier protein]  (cytosol)

34. Butyryl-[acyl-carrier protein]:malonyl-CoA, EC 1.3.1.9, 2.3.1.86
   NADH + H+ + But-2-enoyl-[acyl-carrier protein] -> NAD + Butyryl-ACP  (cytosol)

35. 3oxoacyl-acp reductase (c18:0), EC 1.1.1.100
   NADPH + H+ + 3-Oxostearoyl-[acp] -> NADP + 3-Hydroxystearoyl-[acp]  (cytosol)

36. 3hydroxyacyl-acp dehydratase (c18:0), EC 4.2.1.-
   H2O + (2E)-Octadecenoyl-[acp] -> 3-Hydroxystearoyl-[acp]  (cytosol)